One subsystem of 1653434.0 (lanl/friendlyNets), a genome-scale metabolic model of Sellimonas intestinalis: 11 reactions and 11 genes.
The model file names no subsystems; reactions are grouped by the subsystem or pathway that their identifiers have in BiGG, VMH, KEGG or MetaCyc, so a group may be only a fragment of its pathway.

- H2O + Acetyl-CoA + 3-Methyl-2-oxobutanoate → 2-Isopropylmalate + CoA + H+ in the cytosol. acetyl-CoA:3-methyl-2-oxobutanoate C-acetyltransferase (thioester-hydrolysing, carboxymethyl-forming) (EC 2.3.3.13, 4.1.3.12), encoded by UOX62351.1.
- 2-Isopropylmalate ⇌ H2O + 2-Isopropylmaleate in the cytosol. 2-Isopropylmalate hydro-lyase (EC 4.2.1.33), encoded by (UOX62316.1 and UOX62317.1) or UOX62317.1 or UOX62316.1.
- 3-Isopropylmalate ⇌ 2-Isopropylmaleate + H2O in the cytosol. 3-Isopropylmalate hydro-lyase (EC 4.2.1.33), encoded by (UOX62316.1 and UOX62317.1) or UOX62317.1 or UOX62316.1.
- 2,3-Dihydroxy-3-methylvalerate + NADP ⇌ (R)-3-Hydroxy-3-methyl-2-oxopentanoate + NADPH + H+ in the cytosol. (R)-2,3-Dihydroxy-3-methylpentanoate:NADP+ oxidoreductase (isomerizing) (EC 1.1.1.86), encoded by UOX62205.1.
- NAD + 3-Isopropylmalate ⇌ 2-isopropyl-3-oxosuccinate + NADH + H+ in the cytosol. 3-Isopropylmalate:NAD+ oxidoreductase (EC 1.1.1.85), encoded by UOX61605.1.
- H+ + 2-isopropyl-3-oxosuccinate → CO2 + 4MOP in the cytosol. 2-Oxo-4-methyl-3-carboxypentanoate decarboxylation, no gene assigned.
- 2,3-Dihydroxy-3-methylvalerate → H2O + 3MOP in the cytosol. (R)-2,3-Dihydroxy-3-methylpentanoate hydro-lyase (EC 4.2.1.9), encoded by UOX62849.1 or UOX61606.1.
- NADH + CO2 + 2-Oxobutyrate ⇌ D-erythro-3-Methylmalate + NAD in the cytosol. (2R,3S)-3-methylmalate:NAD+ oxidoreductase (EC 1.1.1.85), encoded by UOX61605.1.
- NADP + 2,3-Dihydroxy-isovalerate ⇌ 2-Oxo-3-hydroxyisovalerate + NADPH + H+ in the cytosol. (R)-2,3-Dihydroxy-3-methylbutanoate:NADP+ oxidoreductase (isomerizing) (EC 1.1.1.86), encoded by UOX62205.1.
- Pyruvate + H+ + 2-Oxobutyrate → 2-Aceto-2-hydroxybutanoate + CO2 in the cytosol. pyruvate:2-oxobutanoate acetaldehydetransferase (decarboxylating) (EC 2.2.1.6), encoded by UOX61434.1 or UOX61607.1 or UOX62206.1 or UOX61435.1.
- 2-Aceto-2-hydroxybutanoate → (R)-3-Hydroxy-3-methyl-2-oxopentanoate in the cytosol. (S)-2-Aceto-2-hydroxybutanoate:NADP+ oxidoreductase (isomerizing) (EC 1.1.1.86, 5.4.99.3), no gene assigned.

Genes: UOX62351.1, UOX62205.1, UOX62316.1, UOX62317.1, UOX61605.1, UOX62849.1, UOX61606.1, UOX61434.1, UOX61607.1, UOX62206.1, UOX61435.1

Subsystem: Valine, leucine and isoleucine biosynthesis